# Aminoacyl-tRNA biosynthesis - Virgibacillus sp. SK37
KEGG pathway vir00970
Organism: Virgibacillus sp. SK37 (Prokaryotes > Bacteria > Bacilli > Virgibacillus)
Genes are placed on KEGG's reference pathway by orthology. The organism may not use every step.
Class: Genetic Information Processing > Translation

Reactions:
* L-Tyrosine => L-Tyrosyl-tRNA(Tyr). ATP + L-Tyrosine + tRNA(Tyr) <=> AMP + Diphosphate + L-Tyrosyl-tRNA(Tyr) (R02918, EC 6.1.1.1). Catalysed by tyrosyl-tRNA synthetase: X953_08465.
* L-Alanine => L-Alanyl-tRNA. ATP + L-Alanine + tRNA(Ala) <=> AMP + Diphosphate + L-Alanyl-tRNA (R03038, EC 6.1.1.7). Catalysed by alanyl-tRNA synthetase: alaS (X953_09395).
* L-Arginine => L-Arginyl-tRNA(Arg). ATP + L-Arginine + tRNA(Arg) <=> AMP + Diphosphate + L-Arginyl-tRNA(Arg) (R03646, EC 6.1.1.19). Catalysed by arginyl-tRNA synthetase: argS (X953_17490).
* L-Asparagine => L-Asparaginyl-tRNA(Asn). ATP + L-Asparagine + tRNA(Asn) <=> AMP + Diphosphate + L-Asparaginyl-tRNA(Asn) (R03648, EC 6.1.1.22). Catalysed by asparaginyl-tRNA synthetase: asnC (X953_11025).
* L-Asparaginyl-tRNA(Asn) => L-Aspartyl-tRNA(Asn). L-Asparaginyl-tRNA(Asn) + L-Glutamate + Orthophosphate + ADP <=> L-Aspartyl-tRNA(Asn) + L-Glutamine + ATP + H2O (R04212, EC 6.3.5.6). Catalysed by aspartyl-tRNA(Asn)/glutamyl-tRNA(Gln) amidotransferase subunit A: gatA (X953_03635); aspartyl-tRNA(Asn)/glutamyl-tRNA(Gln) amidotransferase subunit B: X953_03640; aspartyl-tRNA(Asn)/glutamyl-tRNA(Gln) amidotransferase subunit C: X953_03630.
* L-Cysteine => L-Cysteinyl-tRNA(Cys). ATP + L-Cysteine + tRNA(Cys) <=> AMP + Diphosphate + L-Cysteinyl-tRNA(Cys) (R03650, EC 6.1.1.16). Catalysed by cysteinyl-tRNA synthetase: X953_00580.
* L-Glutamate => L-Glutamyl-tRNA(Gln). ATP + L-Glutamate + tRNA(Gln) <=> AMP + Diphosphate + L-Glutamyl-tRNA(Gln) (R03651, EC 6.1.1.24). Catalysed by nondiscriminating glutamyl-tRNA synthetase: X953_00570.
* Glutaminyl-tRNA => L-Glutamyl-tRNA(Gln). Glutaminyl-tRNA + L-Glutamate + Orthophosphate + ADP <=> L-Glutamyl-tRNA(Gln) + L-Glutamine + ATP + H2O (R03905, EC 6.3.5.7). Catalysed by aspartyl-tRNA(Asn)/glutamyl-tRNA(Gln) amidotransferase subunit A: gatA; aspartyl-tRNA(Asn)/glutamyl-tRNA(Gln) amidotransferase subunit B: X953_03640; aspartyl-tRNA(Asn)/glutamyl-tRNA(Gln) amidotransferase subunit C: X953_03630.
* Glycine => Glycyl-tRNA(Gly). ATP + Glycine + tRNA(Gly) <=> AMP + Diphosphate + Glycyl-tRNA(Gly) (R03654, EC 6.1.1.14). Catalysed by glycyl-tRNA synthetase alpha chain: glyQ (X953_09705); glycyl-tRNA synthetase beta chain: X953_09710.
* L-Histidine => L-Histidyl-tRNA(His). ATP + L-Histidine + tRNA(His) <=> AMP + Diphosphate + L-Histidyl-tRNA(His) (R03655, EC 6.1.1.21). Catalysed by histidyl-tRNA synthetase: X953_09340.
* L-Isoleucine => L-Isoleucyl-tRNA(Ile). ATP + L-Isoleucine + tRNA(Ile) <=> AMP + Diphosphate + L-Isoleucyl-tRNA(Ile) (R03656, EC 6.1.1.5). Catalysed by isoleucyl-tRNA synthetase: ileS (X953_12305).
* L-Leucine => L-Leucyl-tRNA. ATP + L-Leucine + tRNA(Leu) <=> AMP + Diphosphate + L-Leucyl-tRNA (R03657, EC 6.1.1.4). Catalysed by leucyl-tRNA synthetase: X953_13200.
* L-Lysine => L-Lysyl-tRNA. ATP + L-Lysine + tRNA(Lys) <=> AMP + Diphosphate + L-Lysyl-tRNA (R03658, EC 6.1.1.6). Catalysed by lysyl-tRNA synthetase, class II: lysS (X953_00510).
* L-Methionine => L-Methionyl-tRNA. ATP + L-Methionine + tRNA(Met) <=> AMP + Diphosphate + L-Methionyl-tRNA (R03659, EC 6.1.1.10). Catalysed by methionyl-tRNA synthetase: X953_00285.
* L-Methionyl-tRNA + 10-Formyltetrahydrofolate <=> Tetrahydrofolate + N-Formylmethionyl-tRNA (R03940, EC 2.1.2.9). Catalysed by methionyl-tRNA formyltransferase: X953_16565, X953_12200.
* L-Phenylalanine => L-Phenylalanyl-tRNA(Phe). ATP + L-Phenylalanine + tRNA(Phe) <=> AMP + Diphosphate + L-Phenylalanyl-tRNA(Phe) (R03660, EC 6.1.1.20). Catalysed by phenylalanyl-tRNA synthetase beta chain: X953_08890.
* L-Proline => L-Prolyl-tRNA(Pro). ATP + L-Proline + tRNA(Pro) <=> AMP + Diphosphate + L-Prolyl-tRNA(Pro) (R03661, EC 6.1.1.15). Catalysed by prolyl-tRNA synthetase: X953_02735.
* L-Serine => L-Seryl-tRNA(Ser). ATP + L-Serine + tRNA(Ser) <=> AMP + Diphosphate + L-Seryl-tRNA(Ser) (R03662, EC 6.1.1.11). Catalysed by seryl-tRNA synthetase: X953_00070.
* L-Threonine => L-Threonyl-tRNA(Thr). ATP + L-Threonine + tRNA(Thr) <=> AMP + Diphosphate + L-Threonyl-tRNA(Thr) (R03663, EC 6.1.1.3). Catalysed by threonyl-tRNA synthetase: X953_08805.
* L-Tryptophan => L-Tryptophanyl-tRNA(Trp). ATP + L-Tryptophan + tRNA(Trp) <=> AMP + Diphosphate + L-Tryptophanyl-tRNA(Trp) (R03664, EC 6.1.1.2). Catalysed by tryptophanyl-tRNA synthetase: X953_05520.
* L-Valine => L-Valyl-tRNA(Val). ATP + L-Valine + tRNA(Val) <=> AMP + Diphosphate + L-Valyl-tRNA(Val) (R03665, EC 6.1.1.9). Catalysed by valyl-tRNA synthetase: valS (X953_09125).
* L-Aspartate => L-Aspartyl-tRNA(Asp). tRNA(Asp) + L-Aspartate + ATP <=> L-Aspartyl-tRNA(Asp) + Diphosphate + AMP (R05577, EC 6.1.1.12). Catalysed by aspartyl-tRNA synthetase: aspS (X953_09345).
* L-Glutamate => L-Glutamyl-tRNA(Glu). tRNA(Glu) + L-Glutamate + ATP <=> L-Glutamyl-tRNA(Glu) + Diphosphate + AMP (R05578, EC 6.1.1.24). Catalysed by nondiscriminating glutamyl-tRNA synthetase: X953_00570.
* L-Serine => L-Seryl-tRNA(Sec). ATP + L-Serine + tRNA(Sec) <=> AMP + Diphosphate + L-Seryl-tRNA(Sec) (R08218, EC 6.1.1.11). Catalysed by seryl-tRNA synthetase: X953_00070.

Other genes on the map:
* X953_01125: tRNA-Ala [K14218]
* X953_02265: tRNA-Ala [K14218]
* X953_03115: tRNA-Arg [K14219]
* X953_00135: tRNA-Arg [K14219]
* X953_09030: tRNA-Arg [K14219]
* X953_13895: tRNA-Arg [K14219]
* X953_01140: tRNA-Asn [K14220]
* X953_09790: tRNA-Asn [K14220]
* X953_03075: tRNA-Asn [K14220]
* X953_04125: tRNA-Asn [K14220]
* X953_03090: tRNA-Asp [K14221]
* X953_03155: tRNA-Asp [K14221]
* X953_04150: tRNA-Asp [K14221]
* X953_04185: tRNA-Cys [K14222]
* X953_01205: tRNA-Gln [K14223]
* X953_04175: tRNA-Gln [K14223]
* X953_03095: tRNA-Gln [K14223]
* X953_01185: tRNA-Glu [K14224]
* X953_04135: tRNA-Glu [K14224]
* X953_03085: tRNA-Glu [K14224]
* X953_04180: tRNA-Gly [K14225]
* X953_03125: tRNA-Gly [K14225]
* X953_09025: tRNA-Gly [K14225]
* X953_04810: tRNA-Gly [K14225]
* X953_04170: tRNA-His [K14226]
* X953_09800: tRNA-His [K14226]
* X953_01120: tRNA-Ile [K14227]
* X953_03130: tRNA-Ile [K14227]
* X953_03105: tRNA-Leu [K14228]
* X953_03110: tRNA-Leu [K14228]
* X953_04190: tRNA-Leu [K14228]
* X953_03100: tRNA-Lys [K14229]
* X953_01215: tRNA-Lys [K14229]
* X953_00420: tRNA-Met [K14230]
* X953_09795: tRNA-Met [K14230]
* X953_04145: tRNA-Met [K14230]
* X953_09805: tRNA-Met [K14230]
* X953_03150: tRNA-Met [K14230]
* X953_04155: tRNA-Phe [K14231]
* X953_09815: tRNA-Phe [K14231]
* X953_03120: tRNA-Pro [K14232]
* X953_00105: tRNA-Ser [K14233]
* X953_03080: tRNA-Ser [K14233]
* X953_04130: tRNA-Ser [K14233]
* X953_09810: tRNA-Ser [K14233]
* X953_01145: tRNA-Thr [K14234]
* X953_01195: tRNA-Thr [K14234]
* X953_04165: tRNA-Trp [K14235]
* X953_01200: tRNA-Tyr [K14236]
* X953_04160: tRNA-Tyr [K14236]
* X953_05690: tRNA-Val [K14237]
* X953_01190: tRNA-Val [K14237]
* X953_04140: tRNA-Val [K14237]
